A KEGG organism pathway
Organism: Escherichia coli O81 ED1a (commensal) (Prokaryotes > Bacteria > Enterobacteria > Escherichia)
Genes are placed on KEGG's reference pathway by orthology. The organism may not use every step.

Reactions
  5-Carboxy-2-pentenoyl-CoA => (3S)-3-Hydroxyadipyl-CoA. 5-Carboxy-2-pentenoyl-CoA + H2O <=> (3S)-3-Hydroxyadipyl-CoA (R06942, EC 4.2.1.17). Catalysed by 3-hydroxyacyl-CoA dehydrogenase / enoyl-CoA hydratase / 3-hydroxybutyryl-CoA epimerase: yfcX (ECED1_2804); 3-hydroxyacyl-CoA dehydrogenase / enoyl-CoA hydratase / 3-hydroxybutyryl-CoA epimerase / enoyl-CoA isomerase: fadB (ECED1_4548).
  (3S)-3-Hydroxyadipyl-CoA => 3-Oxoadipyl-CoA. (3S)-3-Hydroxyadipyl-CoA + NAD+ <=> 3-Oxoadipyl-CoA + NADH + H+ (R06941, EC 1.1.1.35). Catalysed by 3-hydroxyacyl-CoA dehydrogenase / enoyl-CoA hydratase / 3-hydroxybutyryl-CoA epimerase: yfcX; 3-hydroxyacyl-CoA dehydrogenase / enoyl-CoA hydratase / 3-hydroxybutyryl-CoA epimerase / enoyl-CoA isomerase: fadB.

This pathway is Caprolactam degradation - Escherichia coli O81 ED1a (commensal).
KEGG pathway ecq00930
Class: Metabolism > Xenobiotics biodegradation and metabolism
